A KEGG organism pathway
Organism: Methylacidimicrobium sp. B4
Genes are placed on KEGG's reference pathway by orthology. The organism may not use every step.
Only part of this genome's gene assignments is listed here.

Reactions:
  L-Asparaginyl-tRNA(Asn) => L-Aspartyl-tRNA(Asn). L-Asparaginyl-tRNA(Asn) + L-Glutamate + Orthophosphate + ADP <=> L-Aspartyl-tRNA(Asn) + L-Glutamine + ATP + H2O (R04212, EC 6.3.5.6). Catalysed by aspartyl-tRNA(Asn)/glutamyl-tRNA(Gln) amidotransferase subunit B: gatB (MacB4_10170).
  Glutaminyl-tRNA => L-Glutamyl-tRNA(Gln). Glutaminyl-tRNA + L-Glutamate + Orthophosphate + ADP <=> L-Glutamyl-tRNA(Gln) + L-Glutamine + ATP + H2O (R03905, EC 6.3.5.7). Catalysed by aspartyl-tRNA(Asn)/glutamyl-tRNA(Gln) amidotransferase subunit B: gatB.
  L-Glutamate => L-Glutamyl-tRNA(Glu). tRNA(Glu) + L-Glutamate + ATP <=> L-Glutamyl-tRNA(Glu) + Diphosphate + AMP (R05578, EC 6.1.1.17). Catalysed by glutamyl-tRNA synthetase: gltX (MacB4_06350).

The pathway described above: Aminoacyl-tRNA biosynthesis - Methylacidimicrobium sp. B4
KEGG pathway mehb00970
Class: Genetic Information Processing > Translation
